One subsystem of Path2Models BMID000000142216, a genome-scale metabolic model of Streptomyces davawensis JCM 4913: 6 reactions and 11 genes.
The model assigns no subsystems; reactions are grouped by the KEGG pathway of their KEGG reaction, so a group may be only a fragment of its pathway. Arrows are two-way because the pipeline did not curate directions.

1. ATP:(R)-glycerate 3-phosphotransferase, EC 2.7.1.31
   H(+) + 3-phospho-D-glycerate + ADP ⇌ D-glycerate + ATP  (intracellular)
   Genes: BN159_1961

2. acyl-CoA:1-acyl-sn-glycerol-3-phosphate 2-O-acyltransferase, EC 2.3.1.51
   a 1,2-diacylglycerol-3-phosphate + CoA ⇌ 1-acyl-sn-glycerol 3-phosphate + acyl-CoA  (intracellular)
   Genes: BN159_6314 or BN159_6789 or BN159_7017 or BN159_7357

3. ATP:glycerone phosphotransferase, EC 2.7.1.29
   H(+) + ADP + glycerone phosphate ⇌ ATP + glycerone  (intracellular)
   Genes: BN159_8089 or BN159_8090

4. ATP:glycerol 3-phosphotransferase, EC 2.7.1.30
   H(+) + sn-glycerol 3-phosphate(2-) + ADP ⇌ ATP + alditol  (intracellular)
   Genes: BN159_0197 or BN159_6922 or BN159_7194

5. sn-glycerol-3-phosphate phosphohydrolase, EC 3.1.3.21
   H2O + sn-glycerol 3-phosphate(2-) ⇌ alditol + phosphate  (intracellular)
   Genes: BN159_0197 or BN159_6922 or BN159_7194

6. Digalactosyl-diacylglycerol galactohydrolase, EC 3.2.1.22
   3-[alpha-D-galactosyl-(1->6)-beta-D-galactosyl]-1,2-diacyl-sn-glycerol + H2O ⇌ D-galactopyranose + 1,2-diacyl-3-beta-D-galactosyl-sn-glycerol  (intracellular)
   Genes: BN159_2569

Subsystem: Glycerolipid metabolism